# 2-Acyl-sn-glycero-3-phosphoglycerol (N-C18:1) metabolism (SMP0692382)

Organism: Porphyromonas uenonis 60-3
Category: Metabolite Pathway / Metabolic
Propagated by homology from SMP0653543

## Summary
The metabolism of 1-Acyl-sn-glycero-3-phosphoethanolamine compounds represents a tightly coordinated sequence of biosynthetic and degradative processes that connect lipid metabolism with central carbon pathways such as glycolysis. The pathway typically begins with the formation of glycerol 3-phosphate, generated through the NADPH-dependent reduction of dihydroxyacetone phosphate (DHAP) by glycerol-3-phosphate dehydrogenase, linking the lipid pathway to glycolytic intermediates. This glycerol 3-phosphate then serves as a foundational scaffold for phospholipid biosynthesis. In the first acylation step, glycerol-3-phosphate acyltransferase transfers an acyl group from a corresponding acyl-CoA (such as lauroyl-, myristoyl-, or palmitoyl-CoA) to the sn-1 position, producing a lysophosphatidic acid (LysoPA) species. A second acyl chain, typically unsaturated, is added at the sn-2 position by 1-acylglycerol-3-phosphate O-acyltransferase, forming a fully acylated phosphatidic acid (PA). This PA is then activated by CDP-diglyceride synthetase using cytidine triphosphate (CTP) to yield CDP-diacylglycerol (CDP-DG), a key intermediate in the biosynthesis of phospholipids. Through the action of phosphatidylserine synthase, L-serine is incorporated to form phosphatidylserine (PS), which is subsequently decarboxylated by phosphatidylserine decarboxylase to produce phosphatidylethanolamine (PE). This PE can then undergo N-acylation of its ethanolamine headgroup, catalyzed by phospholipase A1, which transfers an additional acyl group (often saturated) from an acyl-CoA to form 1-Acyl-sn-glycero-3-phosphoethanolamine (N-acyl-PE). At this point, the N-acyl-PE molecule may function as a membrane-associated signaling or structural lipid. However, it can also be routed back into central metabolism. Glycerophosphoryl diester phosphodiesterase hydrolyzes the compound to yield 1-acyl-sn-glycerol 3-phosphate, ethanolamine, and a proton. The liberated ethanolamine is further catabolized by ethanolamine ammonia-lyase, which converts it into acetaldehyde and ammonia. Acetaldehyde is then oxidized by acetaldehyde dehydrogenase in the presence of NAD⁺ and Coenzyme A to form acetyl-CoA, a core metabolic intermediate that feeds directly into the TCA cycle or glycolysis via the acetyl-CoA.